Escherichia coli K12 SEED model (ModelSEED/ProjectNotebooks): Reactions with no subsystem (part 5 of 5)
Organism: Escherichia coli K-12
891 reactions and 601 genes.

reaction | equation | compartment | EC | gene rule | PMID
rxn10314: anteisopentadecanoyl-lipoteichoic acid synthesis (n=24), linked, N-acetylglucosamine substituted | 24 UDP-N-acetylglucosamine + Anteisopentadecanoyllipoteichoic acid (n=24), linked, unsubstituted <-> 24 UDP + Anteisopentadecanoyllipoteichoic acid (n=24), linked, N-acetyl-D-glucosamine | cytosol | 2.7.8.- | peg.3713 | -
rxn03240: (S)-3-Hydroxyhexadecanoyl-CoA hydro-lyase | (S)-3-Hydroxyhexadecanoyl-CoA <-> H2O + (2E)-Hexadecenoyl-CoA | cytosol | 4.2.1.17 | (peg.2314) or (peg.3772) | -
rxn05732: acyl-CoA dehydrogenase (hexadecanoyl-CoA) | NADH + H+ + (2E)-Hexadecenoyl-CoA -> NAD + Palmitoyl-CoA | cytosol | 1.3.99.3 | peg.216 | -
rxn10181: NMN permease | Nicotinamide ribonucleotide [extracellular] <-> Nicotinamide ribonucleotide [cytosol] | several | - | peg.737 | -
rxn05167: D-Xylose-ABC transport | H2O [cytosol] + ATP [cytosol] + Xylose [extracellular] -> ADP [cytosol] + Phosphate [cytosol] + H+ [cytosol] + Xylose [cytosol] | several | - | peg.3500 and peg.3501 and peg.3502 | -
rxn05671: D-xylose transport in via proton symport | H+ [extracellular] + Xylose [extracellular] <-> H+ [cytosol] + Xylose [cytosol] | several | - | (peg.266) or (peg.2794) or (peg.3593) or (peg.3940) | -
rxn12849: Gly-Leu ABC transporters | H2O [cytosol] + ATP [cytosol] + Gly-Leu [extracellular] -> ADP [cytosol] + Phosphate [cytosol] + Gly-Leu [cytosol] | several | 3.A.1.5.- | (peg.1230 and peg.1231 and peg.1232 and peg.1233 and peg.1234) or (peg.1470 and peg.1471 and peg.1472 and peg.1473 and peg.1474) or (peg.2153 and peg.2154) or (peg.2967) or (peg.3473 and peg.3474 and peg.3475 and peg.3476 and peg.3477) or (peg.442) | -
rxn05152: L-Aspartate-ABC transport | H2O [cytosol] + ATP [cytosol] + L-Aspartate [extracellular] -> ADP [cytosol] + Phosphate [cytosol] + L-Aspartate [cytosol] + H+ [cytosol] | several | 3.6.3.21 | peg.653 and peg.654 and peg.655 and peg.656 | -
rxn05680: Xanthosine transport via proton symport | H+ [extracellular] + Xanthosine [extracellular] <-> H+ [cytosol] + Xanthosine [cytosol] | several | - | peg.2373 | -
rxn10344: Lead (Pb+2) ABC transporter | H2O [cytosol] + ATP [cytosol] + Pb [cytosol] -> ADP [cytosol] + Phosphate [cytosol] + H+ [cytosol] + Pb [extracellular] | several | - | (peg.3402) or (peg.480) | -
rxn05318: ADNt2r | H+ [extracellular] + Adenosine [extracellular] <-> H+ [cytosol] + Adenosine [cytosol] | several | - | (peg.2366) or (peg.2915) | -
rxn10474: cobalt transport in/out via permease (no H+) | Co2+ [extracellular] -> Co2+ [cytosol] | several | - | peg.3741 | -
rxn05551: ethanolamine transport in/out via proton symport | H+ [extracellular] + Aminoethanol [extracellular] -> H+ [cytosol] + Aminoethanol [cytosol] | several | 2.A.3.5.- | peg.2420 | -
rxn05533: Dipeptide transport via ABC system (ala-asp) | H2O [cytosol] + ATP [cytosol] + ala-L-asp-L [extracellular] -> ADP [cytosol] + Phosphate [cytosol] + H+ [cytosol] + ala-L-asp-L [cytosol] | several | 3.6.3.23, 3.A.1.5.- | (peg.1230 and peg.1231 and peg.1232 and peg.1233 and peg.1234) or (peg.1470 and peg.1471 and peg.1472 and peg.1473 and peg.1474) or (peg.2153 and peg.2154) or (peg.2967) or (peg.3473 and peg.3474 and peg.3475 and peg.3476 and peg.3477) or (peg.442) | -
rxn10315: isohexadecanoyl-lipoteichoic acid synthesis (n=24), linked, N-acetylglucosamine substituted | 24 UDP-N-acetylglucosamine + Isohexadecanoyllipoteichoic acid (n=24), linked, unsubstituted <-> 24 UDP + Isohexadecanoyllipoteichoic acid (n=24), linked, N-acetyl-D-glucosamine | cytosol | 2.7.8.- | peg.3713 | -
rxn10116: Glucose dehydrogenase (ubiquinone-8 as acceptor) | H2O [extracellular] + D-Glucose [extracellular] + Ubiquinone-8 [cytosol] -> H+ [extracellular] + GLCN [extracellular] + Ubiquinol-8 [cytosol] | several | - | (peg.124) or (peg.823) | -
rxn05571: D-gluconate transport via proton symport | H+ [extracellular] + GLCN [extracellular] <-> H+ [cytosol] + GLCN [cytosol] | several | - | (peg.3350) or (peg.4175) | -
rxn10309: stearoyl-lipoteichoic acid synthesis (n=24), linked, N-acetylglucosamine substituted | 24 UDP-N-acetylglucosamine + Stearoyllipoteichoic acid (n=24), linked, unsubstituted <-> 24 UDP + Stearoyllipoteichoic acid (n=24), linked, N-acetyl-D-glucosamine | cytosol | 2.7.8.- | peg.3713 | -
rxn05250: FACOAL160(ISO) | ATP + CoA + H+ + fa6 -> PPi + AMP + fa6coa | cytosol | 6.2.1.3 | (peg.1685) or (peg.1788) | -
rxn03167: 2-Amino-4-hydroxy-6-(erythro-1,2,3-trihydroxypropyl) | 3 H2O + 7,8-Dihydroneopterin 3'-triphosphate -> 3 Phosphate + 3 H+ + Dihydroneopterin | cytosol | 3.1.3.1 | peg.380 | -
rxn10174: maltohexaose transport via ABC system | H2O [cytosol] + ATP [cytosol] + Maltohexaose [extracellular] -> ADP [cytosol] + Phosphate [cytosol] + H+ [cytosol] + Maltohexaose [cytosol] | several | - | peg.3941 and peg.3942 and peg.3943 and peg.3944 and peg.3945 | -
rxn05494: D-alanine transport in via proton symport | H+ [extracellular] + D-Alanine [extracellular] <-> H+ [cytosol] + D-Alanine [cytosol] | several | 2.A.3.1.- | peg.4118 | -
rxn00851: D-AlanineD-Alanine ligase (ADP-forming) | ATP + 2 D-Alanine -> ADP + Phosphate + H+ + Ala-Ala | cytosol | 6.3.2.4 | (peg.378) or (peg.93) | -
rxn03164: UDP-N-acetylmuramoyl-L-alanyl-D-glutamyl-meso-2,6- | ATP + Ala-Ala + UDP-N-acetylmuramoyl-L-alanyl-D-gamma-glutamyl-meso-2-6-diaminopimelate -> ADP + Phosphate + H+ + UDP-N-acetylmuramoyl-L-alanyl-D-glutamyl-6-carboxy-L-lysyl-D-alanyl- D-alanine | cytosol | 6.3.2.10 | peg.87 | -
rxn05170: Maltose-ABC transport | H2O [cytosol] + ATP [cytosol] + Maltose [extracellular] -> ADP [cytosol] + Phosphate [cytosol] + H+ [cytosol] + Maltose [cytosol] | several | 3.6.3.18, 3.6.3.19, 3.A.1.1.- | (peg.1306) or (peg.3941 and peg.3942 and peg.3943 and peg.3944 and peg.3945) | -
rxn05165: L-Proline-ABC transport | H2O [cytosol] + ATP [cytosol] + L-Proline [extracellular] -> ADP [cytosol] + Phosphate [cytosol] + H+ [cytosol] + L-Proline [cytosol] | several | 3.6.3.22 | peg.2638 and peg.2639 and peg.2640 | -
rxn12850: Gly-Phe ABC transporters | H2O [cytosol] + ATP [cytosol] + Gly-Phe [extracellular] -> ADP [cytosol] + Phosphate [cytosol] + Gly-Phe [cytosol] | several | 3.A.1.5.- | (peg.1230 and peg.1231 and peg.1232 and peg.1233 and peg.1234) or (peg.1470 and peg.1471 and peg.1472 and peg.1473 and peg.1474) or (peg.2153 and peg.2154) or (peg.2967) or (peg.3473 and peg.3474 and peg.3475 and peg.3476 and peg.3477) or (peg.442) | -
rxn01093: ATP:2,3-dihydroxybenzoate adenylyltransferase | ATP + H+ + 2,3-Dihydroxybenzoate <-> PPi + (2,3-Dihydroxybenzoyl)adenylate | cytosol | 2.7.7.58 | peg.594 | -
rxn05177: Thiamin-ABC transport | H2O [cytosol] + ATP [cytosol] + Thiamin [extracellular] -> ADP [cytosol] + Phosphate [cytosol] + H+ [cytosol] + Thiamin [cytosol] | several | 7.6.2.p | peg.67 and peg.68 and peg.69 | -
rxn02177: Isochorismate pyruvate-hydrolase | H2O + Isochorismate -> Pyruvate + 2,3-Dihydro-2,3-dihydroxybenzoate_C7H7O4 | cytosol | 3.3.2.1 | peg.595 | -
rxn00095: P1,P4-Bis(5'-nucleosyl)-tetraphosphate nucleotidebisphosphohydrolase | H2O + AppppA -> 2 ADP | cytosol | 3.6.1.41 | peg.50 | -
rxn02911: (S)-3-Hydroxydodecanoyl-CoA hydro-lyase | (S)-3-Hydroxydodecanoyl-CoA <-> H2O + (2E)-Dodecenoyl-CoA | cytosol | 4.2.1.17 | (peg.2314) or (peg.3772) | -
rxn10013: acyl-CoA dehydrogenase (dodecanoyl-CoA) | NADH + H+ + (2E)-Dodecenoyl-CoA -> NAD + Lauroyl-CoA | cytosol | 1.3.99.3 | peg.216 | -
rxn05163: Putrescine-ABC transport | H2O [cytosol] + ATP [cytosol] + Putrescine [extracellular] -> ADP [cytosol] + Phosphate [cytosol] + H+ [cytosol] + Putrescine [cytosol] | several | 3.6.3.31 | (peg.1108 and peg.1109 and peg.1110 and peg.1111 and peg.840 and peg.841 and peg.842 and peg.843) or (peg.1426 and peg.1427 and peg.1428 and peg.1429 and peg.840 and peg.841 and peg.842 and peg.843) | -
rxn05515: Cobalamin uptake in via ABC transport | H2O [cytosol] + ATP [cytosol] + Vitamin B12r [extracellular] -> ADP [cytosol] + Phosphate [cytosol] + H+ [cytosol] + Vitamin B12r [cytosol] | several | 3.6.3.33 | peg.159 and peg.1693 and peg.1695 | -
rxn03247: (S)-Hydroxyoctanoyl-CoA hydro-lyase | (S)-Hydroxyoctanoyl-CoA <-> H2O + (2E)-Octenoyl-CoA | cytosol | 4.2.1.17 | (peg.2314) or (peg.3772) | -
rxn10011: acyl-CoA dehydrogenase (octanoyl-CoA) | NADH + H+ + (2E)-Octenoyl-CoA -> NAD + Octanoyl-CoA | cytosol | 1.3.99.3 | peg.216 | -
rxn01360: (S)-Dihydroorotate:oxygen oxidoreductase | O2 + S-Dihydroorotate -> H2O2 + Orotate | cytosol | 1.3.3.1 | peg.930 | -
rxn06777: (S)-3-Hydroxytetradecanoyl-CoA:NAD+ oxidoreductase | NAD + (S)-3-Hydroxytetradecanoyl-CoA <-> NADH + H+ + 3-Oxotetradecanoyl-CoA | cytosol | 1.1.1.35 | (peg.2314) or (peg.3772) | -
rxn05545: Dipeptide transport via ABC system (ala-thr) | H2O [cytosol] + ATP [cytosol] + ala-L-Thr-L [extracellular] -> ADP [cytosol] + Phosphate [cytosol] + H+ [cytosol] + ala-L-Thr-L [cytosol] | several | 3.A.1.5.- | (peg.1230 and peg.1231 and peg.1232 and peg.1233 and peg.1234) or (peg.1470 and peg.1471 and peg.1472 and peg.1473 and peg.1474) or (peg.2153 and peg.2154) or (peg.2967) or (peg.3473 and peg.3474 and peg.3475 and peg.3476 and peg.3477) or (peg.442) | -
rxn05183: D-Methionine-ABC transport | H2O [cytosol] + ATP [cytosol] + D-Methionine [extracellular] -> ADP [cytosol] + Phosphate [cytosol] + H+ [cytosol] + D-Methionine [cytosol] | several | 7.4.2.j | peg.3597 | -
rxn05538: Dipeptide transport via ABC system (gly-pro-L) | H2O [cytosol] + ATP [cytosol] + gly-pro-L [extracellular] -> ADP [cytosol] + Phosphate [cytosol] + H+ [cytosol] + gly-pro-L [cytosol] | several | 3.A.1.5.- | (peg.1230 and peg.1231 and peg.1232 and peg.1233 and peg.1234) or (peg.1470 and peg.1471 and peg.1472 and peg.1473 and peg.1474) or (peg.2153 and peg.2154) or (peg.2967) or (peg.3473 and peg.3474 and peg.3475 and peg.3476 and peg.3477) or (peg.442) | -
rxn12638: aminopeptidase | H2O + gly-pro-L -> Glycine + H+ + L-Proline | cytosol | 3.4.11.2 | (peg.168) or (peg.232) or (peg.2358) or (peg.2493) or (peg.4170) or (peg.4238) or (peg.814) or (peg.917) | -
rxn05682: allantoin transport in via proton symport | H+ [extracellular] + (S)(+)-Allantoin_C4H6N4O3 [extracellular] <-> H+ [cytosol] + (S)(+)-Allantoin_C4H6N4O3 [cytosol] | several | - | peg.507 | -
rxn01748: Allantoin amidohydrolase | H2O + (S)(+)-Allantoin_C4H6N4O3 <-> H+ + Allantoate | cytosol | 3.5.2.5 | peg.508 | -
rxn01747: allantoate amidinohydrolase (decarboxylating) | H2O + 2 H+ + Allantoate -> CO2 + NH3 + Ureidoglycine | cytosol | 3.5.3.9 | peg.512 | -
rxn03842: Ureidoglycine aminohydrolase | H2O + Ureidoglycine <-> NH3 + Ureidoglycolate | cytosol | 3.5.3.9 | peg.512 | -
rxn00327: Ureidoglycolate amidohydrolase (decarboxylating) | H2O + 2 H+ + Ureidoglycolate -> CO2 + 2 NH3 + Glyoxalate | cytosol | 3.5.3.19 | peg.501 | -
rxn02103: (S)-Ureidoglycolate:NADP+ oxidoreductase | NADP + Ureidoglycolate <-> NADPH + H+ + Oxalurate | cytosol | 1.1.1.154 | peg.513 | -
rxn02102: (S)-Ureidoglycolate:NAD+ oxidoreductase | NAD + Ureidoglycolate <-> NADH + H+ + Oxalurate | cytosol | 1.1.1.154 | peg.513 | -
rxn02400: Nicotinate D-ribonucleotide phosphohydrolase | H2O + Nicotinate ribonucleotide -> Phosphate + H+ + Nicotinate D-ribonucleoside | cytosol | 3.1.3.5 | peg.476 | -
rxn08710: heptosyltransferase I (LPS core synthesis) | kdo2-lipid a + ADP-L-glycero-D-manno-heptose <-> ADP + heptosyl-kdo2-lipidA | cytosol | 2.4.1.- | peg.3557 | -
rxn08711: heptosyltransferase II (LPS core synthesis) | ADP-L-glycero-D-manno-heptose + heptosyl-kdo2-lipidA <-> ADP + heptosyl-heptosyl-kdo2-lipidA | cytosol | 2.4.1.- | peg.3556 | -
rxn08708: LPS heptose kinase I (LPS core synthesis) | ATP + heptosyl-heptosyl-kdo2-lipidA <-> ADP + phospho-heptosyl-heptosyl-kdo2-lipidA | cytosol | 2.7.-.- | peg.3566 | -
rxn08712: heptosyltransferase III (LPS core synthesis) | ADP-L-glycero-D-manno-heptose + phospho-heptosyl-heptosyl-kdo2-lipidA <-> ADP + heptosyl-phospho-heptosyl-heptosyl-kdo2-lipidA | cytosol | 2.4.1.- | peg.3568 | -
rxn08709: LPS heptose kinase II (LPS core synthesis) | ATP + heptosyl-phospho-heptosyl-heptosyl-kdo2-lipidA <-> ADP + phospho-heptosyl-phospho-heptosyl-heptosyl-kdo2-lipidA | cytosol | - | peg.3561 | -
rxn08954: 3-deoxy-D-manno-octulosonic acid transferase III (LPS core biosynthesis) | CMP-KDO + phospho-heptosyl-phospho-heptosyl-heptosyl-kdo2-lipidA <-> CMP + kdo-phospho-heptosyl-phospho-heptosyl-heptosyl-kdo2-lipidA | cytosol | - | peg.3560 | -
rxn05146: L-Glutamate-ABC transport | H2O [cytosol] + ATP [cytosol] + L-Glutamate [extracellular] -> ADP [cytosol] + Phosphate [cytosol] + L-Glutamate [cytosol] + H+ [cytosol] | several | 3.6.3.21 | peg.653 and peg.654 and peg.655 and peg.656 | -
rxn10118: hydrogenase (ubiquinone-8: 2 protons) | 2 H+ [cytosol] + H2 [cytosol] + Ubiquinone-8 [cytosol] -> 2 H+ [extracellular] + Ubiquinol-8 [cytosol] | several | 1.18.99.1 | (peg.2451 and peg.725 and peg.956 and peg.957 and peg.958) or (peg.2451 and peg.956 and peg.957 and peg.958 and peg.962) or (peg.2674 and peg.2675 and peg.2676 and peg.2677 and peg.2678 and peg.2679 and peg.725 and peg.956 and peg.957 and peg.958) or (peg.2674 and peg.2675 and peg.2676 and peg.2677 and peg.2678 and peg.2679 and peg.956 and peg.957 and peg.958 and peg.962) or (peg.2947) | -
rxn00001: Pyrophosphate phosphohydrolase | H2O + PPi -> 2 Phosphate + 2 H+ | cytosol | 3.6.1.1 | peg.4136 | -
rxn10313: isopentadecanoyl-lipoteichoic acid synthesis (n=24), linked, N-acetylglucosamine substituted | 24 UDP-N-acetylglucosamine + Isopentadecanoyllipoteichoic acid (n=24), linked, unsubstituted <-> 24 UDP + Isopentadecanoyllipoteichoic acid (n=24), linked, N-acetyl-D-glucosamine | cytosol | 2.7.8.- | peg.3713 | -
rxn05312: PIt6 | Phosphate [cytosol] + H+ [cytosol] -> Phosphate [extracellular] + H+ [extracellular] | several | 2.A.20.-.- | (peg.2937) or (peg.3426) | -
rxn05172: Taurine-ABC transport | H2O [cytosol] + ATP [cytosol] + Taurine [extracellular] -> ADP [cytosol] + Phosphate [cytosol] + H+ [cytosol] + Taurine [cytosol] | several | 3.6.3.36, 3.A.1.17.- | (peg.362 and peg.363 and peg.364) or (peg.918 and peg.919 and peg.921) | -
rxn05687: Putrescine transport in via proton symport | H+ [extracellular] + Putrescine [extracellular] -> H+ [cytosol] + Putrescine [cytosol] | several | - | peg.682 | -
rxn02898: O-Succinylbenzoyl-CoA 1,4-dihydroxy-2-naphthoate-lyase | Succinylbenzoyl-CoA -> CoA + 1-4-Dihydroxy-2-naphthoate | cytosol | 4.1.3.36 | peg.2236 | -
rxn00245: (R,R)-Tartrate hydro-lyase | Tartrate -> H2O + Oxaloacetate | cytosol | 4.2.1.32 | peg.3009 and peg.3010 | -
rxn05540: Dipeptide transport via ABC system (ala-gln) | H2O [cytosol] + ATP [cytosol] + Ala-Gln [extracellular] -> ADP [cytosol] + Phosphate [cytosol] + H+ [cytosol] + Ala-Gln [cytosol] | several | 3.6.3.23, 3.A.1.5.- | (peg.1230 and peg.1231 and peg.1232 and peg.1233 and peg.1234) or (peg.1470 and peg.1471 and peg.1472 and peg.1473 and peg.1474) or (peg.2153 and peg.2154) or (peg.2967) or (peg.3473 and peg.3474 and peg.3475 and peg.3476 and peg.3477) or (peg.442) | -
rxn05179: L-Isoleucine-ABC transport | H2O [cytosol] + ATP [cytosol] + L-Isoleucine [extracellular] -> ADP [cytosol] + Phosphate [cytosol] + H+ [cytosol] + L-Isoleucine [cytosol] | several | 3.6.3.22 | (peg.3387 and peg.3388 and peg.3389 and peg.3390) or (peg.3393) | -
rxn05151: L-Lysine-ABC transport | H2O [cytosol] + ATP [cytosol] + L-Lysine [extracellular] -> ADP [cytosol] + Phosphate [cytosol] + L-Lysine [cytosol] + H+ [cytosol] | several | 3.6.3.21 | peg.2284 | -
rxn05205: Deoxycytidine ion-coupled transport | H+ [extracellular] + Deoxycytidine [extracellular] <-> H+ [cytosol] + Deoxycytidine [cytosol] | several | - | (peg.2366) or (peg.2915) | -
rxn00062: ATP phosphohydrolase (protein-secreting) | H2O + ATP -> ADP + Phosphate + H+ | cytosol | 3.6.1.3 | none (spontaneous) | -
rxn01208: 2-Oxo-4-methyl-3-carboxypentanoate decarboxylation | H+ + 2-isopropyl-3-oxosuccinate -> CO2 + 4MOP | cytosol | - | none (spontaneous) | -
rxn07432 | TPP + H+ + 4MOP -> CO2 + 3-Methyl-1-hydroxybutyl-TPP | cytosol | 1.2.4.4 | GAP FILLING | -
rxn07433 | Lipoamide + 3-Methyl-1-hydroxybutyl-TPP <-> TPP + S-(3-Methylbutanoyl)-dihydrolipoamide-E | cytosol | 1.2.4.4 | GAP FILLING | -
rxn06586: 3-methylbutanoyl-CoA:enzyme N6-(dihydrolipoyl)lysine | Dihydrolipoamide + Isovaleryl-CoA <-> CoA + S-(3-Methylbutanoyl)-dihydrolipoamide-E | cytosol | 2.3.1.168 | GAP FILLING | -
rxn04132 | H2O + 5-Hydroxyisourate -> CO2 + (R)-Allantoin | cytosol | - | none (spontaneous) | -
rxn04133 | H2O + 5-Hydroxyisourate -> CO2 + (S)(+)-Allantoin_C4H6N4O3 | cytosol | - | none (spontaneous) | -
rxn05319: H2Ot5 | H2O [cytosol] -> H2O [extracellular] | several | - | none (spontaneous) | -
rxn05467: CO2 transport via diffusion | CO2 [extracellular] <-> CO2 [cytosol] | several | - | none (spontaneous) | -
rxn05468: O2 transport via diffusion | O2 [extracellular] <-> O2 [cytosol] | several | - | none (spontaneous) | -
rxn02374: L-glutamate 5-semialdehyde dehydratase (spontaneous) | L-Glutamate5-semialdehyde -> H2O + H+ + 1-Pyrroline-5-carboxylate | cytosol | - | none (spontaneous) | -
rxn05116 | H+ + 2-Amino-3-oxo-4-phosphonooxybutyrate -> CO2 + 3-Amino-2-oxopropyl phosphate | cytosol | - | none (spontaneous) | -
rxn03012 | L-2-Amino-6-oxopimelate -> H2O + H+ + tetrahydrodipicolinate | cytosol | 3.5.99.- | none (spontaneous) | -
rxn02666: L-2-amino-3-oxobutanoate decarboxylation (spontaneous) | H+ + L-2-Amino-acetoacetate -> CO2 + Aminoacetone | cytosol | - | none (spontaneous) | -
rxn04457 | H+ + 5-Hydroxy-2-oxo-4-ureido-2,5-dihydro-1H-imidazole-5-carboxylate -> CO2 + (R)-Allantoin | cytosol | - | none (spontaneous) | -
rxn04456 | H+ + 5-Hydroxy-2-oxo-4-ureido-2,5-dihydro-1H-imidazole-5-carboxylate -> CO2 + (S)(+)-Allantoin_C4H6N4O3 | cytosol | 4.1.1.- | none (spontaneous) | -
rxn01664: 2-Aminoadipate 6-semialdehyde | 2-Aminoadipate 6-semialdehyde -> H2O + H+ + delta1-Piperideine-6-L-carboxylate | cytosol | 1.4.1.18 | none (spontaneous) | -
rxn02916: 6-Amino-2-oxohexanoate cyclation | 2-Oxo-6-aminocaproate -> H2O + H+ + delta1-Piperideine-2-carboxylate | cytosol | - | none (spontaneous) | -
rxn05667: Urea transport via facilitate diffusion | Urea [extracellular] <-> Urea [cytosol] | several | - | none (spontaneous) | -
rxn10571: magnesium transport via ABC system | H2O [cytosol] + ATP [cytosol] + Mg [extracellular] -> ADP [cytosol] + Phosphate [cytosol] + H+ [cytosol] + Mg [cytosol] | several | 3.6.3.2, 7.2.2.m | UNIVERSAL | -
rxn05195: Fe3+-ABC transport | H2O [cytosol] + ATP [cytosol] + fe3 [extracellular] -> ADP [cytosol] + Phosphate [cytosol] + H+ [cytosol] + fe3 [cytosol] | several | 3.6.3.30, 7.2.2.e | UNIVERSAL | -
rxn02270: (S)-2-methylbutanoyl-CoA:acceptor 2,3-oxidoreductase | FAD + 2-Methylbutyryl-CoA <-> FADH2 + Tiglyl-CoA | cytosol | 1.3.99.3 | GAP FILLING | -
rxn05039: pyrimidine phosphatase | H2O + 5-Amino-6--5-phosphoribitylaminouracil -> Phosphate + H+ + 4--1-D-Ribitylamino-5-aminouracil | cytosol | 3.1.3.- | GAP FILLING | -
rxn05481: 5-Methylthio-D-ribose transport in/out via proton symport | H+ [extracellular] + 5-Methylthio-D-ribose [extracellular] <-> H+ [cytosol] + 5-Methylthio-D-ribose [cytosol] | several | - | GAP FILLING | -
rxn12537: D-Fructose 6-phosphate transport via proton symport | H+ [extracellular] + D-fructose-6-phosphate [extracellular] <-> H+ [cytosol] + D-fructose-6-phosphate [cytosol] | several | - | BIOLOG GAP FILLING | -
rxn11399: L-Gulonolactone transport in via proton symport | H+ [extracellular] + L-Gulonolactone [extracellular] <-> H+ [cytosol] + L-Gulonolactone [cytosol] | several | - | BIOLOG GAP FILLING | -
rxn05603: D-malate transport in via proton symport | H+ [extracellular] + D-Malate [extracellular] <-> H+ [cytosol] + D-Malate [cytosol] | several | - | BIOLOG GAP FILLING | -
rxn05697: D-Psicose transport in via proton symport | H+ [extracellular] + D-Psicose [extracellular] <-> H+ [cytosol] + D-Psicose [cytosol] | several | - | BIOLOG GAP FILLING | -
rxn05531: Dextrin transport in via proton symport | H+ [extracellular] + Dextrin [extracellular] <-> H+ [cytosol] + Dextrin [cytosol] | several | - | BIOLOG GAP FILLING | -
rxn05691: L-Fucose transport in via proton symport | H+ [extracellular] + L-Fucose [extracellular] <-> H+ [cytosol] + L-Fucose [cytosol] | several | - | BIOLOG GAP FILLING | -
rxn05692: L-Lyxose transport in via proton symport | H+ [extracellular] + L-Lyxose [extracellular] <-> H+ [cytosol] + L-Lyxose [cytosol] | several | - | BIOLOG GAP FILLING | -
rxn05698: Lactulose transport in via proton symport | H+ [extracellular] + Lactulose [extracellular] <-> H+ [cytosol] + Lactulose [cytosol] | several | - | BIOLOG GAP FILLING | -
rxn05487: N-acetylneuraminate proton symport | H+ [extracellular] + Neu5Ac [extracellular] <-> H+ [cytosol] + Neu5Ac [cytosol] | several | - | BIOLOG GAP FILLING | -
rxn05486: N-acetyl-D-mannosamine proton symport | H+ [extracellular] + N-Acetyl-D-mannosamine [extracellular] <-> H+ [cytosol] + N-Acetyl-D-mannosamine [cytosol] | several | - | BIOLOG GAP FILLING | -
rxn12545: 3-Oxalomalate transport via proton symport | 3 H+ [extracellular] + 3-Oxalomalate [extracellular] <-> 3 H+ [cytosol] + 3-Oxalomalate [cytosol] | several | - | BIOLOG GAP FILLING | -
rxn05688: Pectin transport in via proton symport | H+ [extracellular] + Pectin [extracellular] <-> H+ [cytosol] + Pectin [cytosol] | several | - | BIOLOG GAP FILLING | -
rxn12585: 2-Hydroxybutanoic acid transport via proton symport | H+ [extracellular] + 2-Hydroxybutyrate [extracellular] <-> H+ [cytosol] + 2-Hydroxybutyrate [cytosol] | several | - | BIOLOG GAP FILLING | -
rxn12522: 2-Oxobutanoate transport via proton symport | H+ [extracellular] + 2-Oxobutyrate [extracellular] <-> H+ [cytosol] + 2-Oxobutyrate [cytosol] | several | - | BIOLOG GAP FILLING | -
rxn12550: 2-Oxopentanoic acid transport via proton symport | H+ [extracellular] + 2-Oxovalerate [extracellular] <-> H+ [cytosol] + 2-Oxovalerate [cytosol] | several | - | BIOLOG GAP FILLING | -
rxn11404: Methyl beta-D-galactoside transport in via proton symport | H+ [extracellular] + Methyl beta-D-galactoside [extracellular] <-> H+ [cytosol] + Methyl beta-D-galactoside [cytosol] | several | - | BIOLOG GAP FILLING | -
rxn12524: alpha-Methyl-D-glucoside transport via proton symport | H+ [extracellular] + alpha-Methyl-D-glucoside [extracellular] <-> H+ [cytosol] + alpha-Methyl-D-glucoside [cytosol] | several | - | BIOLOG GAP FILLING | -
rxn12520: D-Allose transport via proton symport | H+ [extracellular] + D-Allose [extracellular] <-> H+ [cytosol] + D-Allose [cytosol] | several | - | BIOLOG GAP FILLING | -
rxn11397: N-Acetyl-D-Galactosamine transport in via proton symport | H+ [extracellular] + beta-Methylglucoside [extracellular] <-> H+ [cytosol] + beta-Methylglucoside [cytosol] | several | - | BIOLOG GAP FILLING | -
rxn05491: adenine transport in via proton symport | H+ [extracellular] + Adenine [extracellular] <-> H+ [cytosol] + Adenine [cytosol] | several | - | BIOLOG GAP FILLING | -
rxn12597: Agmatine transport via proton antiport | 2 H+ [cytosol] + Agmatine [extracellular] <-> 2 H+ [extracellular] + Agmatine [cytosol] | several | - | BIOLOG GAP FILLING | -
rxn05711: D-Asparagine transport in via proton symport | H+ [extracellular] + D-Asparagine [extracellular] <-> H+ [cytosol] + D-Asparagine [cytosol] | several | - | BIOLOG GAP FILLING | -
rxn12526: D-Glucosamine transport via proton antiport | H+ [cytosol] + GLUM [extracellular] <-> H+ [extracellular] + GLUM [cytosol] | several | - | BIOLOG GAP FILLING | -
rxn05714: D-Mannosamine transport in via proton symport | H+ [extracellular] + D-Mannosamine [extracellular] <-> H+ [cytosol] + D-Mannosamine [cytosol] | several | - | BIOLOG GAP FILLING | -
rxn05674: L-Citrulline transport in via proton symport | H+ [extracellular] + Citrulline [extracellular] <-> H+ [cytosol] + Citrulline [cytosol] | several | - | BIOLOG GAP FILLING | -
rxn12566: 5-Aminopentanoate transport via proton symport | H+ [extracellular] + 5-Aminopentanoate [extracellular] <-> H+ [cytosol] + 5-Aminopentanoate [cytosol] | several | - | BIOLOG GAP FILLING | -
rxn12573: 6-Aminohexanoate transport via proton symport | H+ [extracellular] + Epsilcapramine [extracellular] <-> H+ [cytosol] + Epsilcapramine [cytosol] | several | - | BIOLOG GAP FILLING | -
rxn05725: 2-Aminoethyl Phosphonic Acid transport in via proton symport | H+ [extracellular] + Ciliatine [extracellular] <-> H+ [cytosol] + Ciliatine [cytosol] | several | - | BIOLOG GAP FILLING | -
rxn05727: 2-Deoxy-D-Glucose 6-Phosphate transport in via proton symport | H+ [extracellular] + 2-Deoxy-D-glucose 6-phosphate [extracellular] <-> H+ [cytosol] + 2-Deoxy-D-glucose 6-phosphate [cytosol] | several | - | BIOLOG GAP FILLING | -
rxn05482: 6-Phospho-D-gluconate transport in/out via proton symport | H+ [extracellular] + 6-Phospho-D-gluconate [extracellular] <-> H+ [cytosol] + 6-Phospho-D-gluconate [cytosol] | several | - | BIOLOG GAP FILLING | -
rxn11400: 2',3'-Cyclic AMP transport in via proton symport | H+ [extracellular] + 2',3'-Cyclic AMP [extracellular] <-> H+ [cytosol] + 2',3'-Cyclic AMP [cytosol] | several | - | BIOLOG GAP FILLING | -
rxn02521: 2',3'-Cyclic AMP 3'-nucleotidohydrolase | H2O + 2',3'-Cyclic AMP -> 3'-AMP | cytosol | 3.1.4.16 | peg.4123 | -
rxn05476: 3'-AMP transport in/out via proton symport | H+ [extracellular] + 3'-AMP [extracellular] <-> H+ [cytosol] + 3'-AMP [cytosol] | several | - | BIOLOG GAP FILLING | -
rxn05721: Adenosine- 2'-Monophosphate transport in via proton symport | H+ [extracellular] + AMP 2'-phosphate [extracellular] <-> H+ [cytosol] + AMP 2'-phosphate [cytosol] | several | - | BIOLOG GAP FILLING | -
rxn05497: AMP transport in/out via proton symport | AMP [extracellular] + H+ [extracellular] <-> AMP [cytosol] + H+ [cytosol] | several | - | BIOLOG GAP FILLING | -
rxn11401: 2',3'-Cyclic CMP transport in via proton symport | H+ [extracellular] + 2',3'-Cyclic CMP [extracellular] <-> H+ [cytosol] + 2',3'-Cyclic CMP [cytosol] | several | - | BIOLOG GAP FILLING | -
rxn05724: Cytidine- 2'- Monophosphate transport in via proton symport | H+ [extracellular] + 2'-Cytidylic acid [extracellular] <-> H+ [cytosol] + 2'-Cytidylic acid [cytosol] | several | - | BIOLOG GAP FILLING | -
rxn05477: 3'-CMP transport in via proton symport | H+ [extracellular] + 3'-CMP [extracellular] <-> H+ [cytosol] + 3'-CMP [cytosol] | several | - | BIOLOG GAP FILLING | -
rxn05525: CMP transport in/out via proton symport | CMP [extracellular] + H+ [extracellular] <-> CMP [cytosol] + H+ [cytosol] | several | - | BIOLOG GAP FILLING | -
rxn05474: D-Glycerate 2-phosphate transport in/out via proton symport | H+ [extracellular] + 2-Phospho-D-glycerate [extracellular] <-> H+ [cytosol] + 2-Phospho-D-glycerate [cytosol] | several | - | BIOLOG GAP FILLING | -
rxn12617: D-Glucosamine 6-phosphate transport via proton symport | H+ [extracellular] + D-Glucosamine phosphate [extracellular] <-> H+ [cytosol] + D-Glucosamine phosphate [cytosol] | several | - | BIOLOG GAP FILLING | -
rxn05609: MAN1P transport in/out via proton symport | H+ [extracellular] + D-Mannose1-phosphate [extracellular] <-> H+ [cytosol] + D-Mannose1-phosphate [cytosol] | several | - | BIOLOG GAP FILLING | -
rxn12547: 2',3'-Cyclic GMP transport via proton symport | H+ [extracellular] + 2',3'-Cyclic GMP [extracellular] <-> H+ [cytosol] + 2',3'-Cyclic GMP [cytosol] | several | - | BIOLOG GAP FILLING | -
rxn03483: 2',3'-Cyclic GMP 3'-nucleotidohydrolase | H2O + 2',3'-Cyclic GMP -> Gp | cytosol | 3.1.4.16 | peg.4123 | -
rxn05478: Guanosine 3'-phsophate transport in/out via proton symport | H+ [extracellular] + Gp [extracellular] <-> H+ [cytosol] + Gp [cytosol] | several | - | BIOLOG GAP FILLING | -
rxn05471: GMP transport via proton symport | H+ [extracellular] + GMP [extracellular] <-> H+ [cytosol] + GMP [cytosol] | several | - | BIOLOG GAP FILLING | -
rxn05639: D-O-Phosphoserine transport in/out via proton symport | H+ [extracellular] + D-O-Phosphoserine [extracellular] <-> H+ [cytosol] + D-O-Phosphoserine [cytosol] | several | - | BIOLOG GAP FILLING | -
rxn12580: Phosphotyrosine transport via proton symport | H+ [extracellular] + Phosphotyrosine [extracellular] <-> H+ [cytosol] + Phosphotyrosine [cytosol] | several | - | BIOLOG GAP FILLING | -
rxn05640: O-Phospho-L-serine transport in via proton symport | H+ [extracellular] + phosphoserine [extracellular] <-> H+ [cytosol] + phosphoserine [cytosol] | several | - | BIOLOG GAP FILLING | -
rxn11407: L-Threonine phosphate transport in via proton symport | H+ [extracellular] + L-Threonine phosphate [extracellular] <-> H+ [cytosol] + L-Threonine phosphate [cytosol] | several | - | BIOLOG GAP FILLING | -
rxn05716: O-Phosphoryl-Ethanolamine transport in via proton symport | H+ [extracellular] + Phosphoethanolamine [extracellular] <-> H+ [cytosol] + Phosphoethanolamine [cytosol] | several | - | BIOLOG GAP FILLING | -
rxn05473: 2-Phosphoglycolate transport in/out via proton symport | H+ [extracellular] + 2-Phosphoglycolate [extracellular] <-> H+ [cytosol] + 2-Phosphoglycolate [cytosol] | several | - | BIOLOG GAP FILLING | -
rxn05502: L-arginine phosphate transport in/out via proton symport | H+ [extracellular] + Phosphoarginine [extracellular] <-> H+ [cytosol] + Phosphoarginine [cytosol] | several | - | BIOLOG GAP FILLING | -
rxn05723: Phosphocreatine transport in via proton symport | H+ [extracellular] + Phosphocreatine [extracellular] <-> H+ [cytosol] + Phosphocreatine [cytosol] | several | - | BIOLOG GAP FILLING | -
rxn05630: Phosphoenolpyruvate transport in via proton symport | Phosphoenolpyruvate [extracellular] + H+ [extracellular] <-> Phosphoenolpyruvate [cytosol] + H+ [cytosol] | several | - | BIOLOG GAP FILLING | -
rxn00461: Phosphoenolpyruvate:UDP-N-acetyl-D-glucosamine | UDP-N-acetylglucosamine + Phosphoenolpyruvate <-> Phosphate + H+ + UDP-N-acetylglucosamine enolpyruvate | cytosol | 2.5.1.7 | peg.3132 | -
rxn02285: UDP-N-acetylmuramate:NADP+ oxidoreductase | NADPH + H+ + UDP-N-acetylglucosamine enolpyruvate -> NADP + UDP-MurNAc | cytosol | 1.1.1.158 | peg.3888 | -
rxn05726: Phosphono Acetic Acid transport in via proton symport | H+ [extracellular] + Fosfonet [extracellular] <-> H+ [cytosol] + Fosfonet [cytosol] | several | - | BIOLOG GAP FILLING | -
rxn05718: Phosphoryl Choline transport in via proton symport | H+ [extracellular] + Phosphocholine [extracellular] <-> H+ [cytosol] + Phosphocholine [cytosol] | several | - | BIOLOG GAP FILLING | -
rxn11268: phosphate ABC transporter permease protein | PPi [extracellular] + H+ [extracellular] <-> PPi [cytosol] + H+ [cytosol] | several | - | BIOLOG GAP FILLING | -
rxn05679: dTMP transport in/out via proton symport | H+ [extracellular] + dTMP [extracellular] <-> H+ [cytosol] + dTMP [cytosol] | several | - | BIOLOG GAP FILLING | -
rxn05661: TMP transport in/out via proton symport | H+ [extracellular] + Trimetaphosphate [extracellular] <-> H+ [cytosol] + Trimetaphosphate [cytosol] | several | - | BIOLOG GAP FILLING | -
rxn05717: Tripolyphosphate transport in via proton symport | H+ [extracellular] + Triphosphate [extracellular] <-> H+ [cytosol] + Triphosphate [cytosol] | several | - | BIOLOG GAP FILLING | -
rxn10052: adenylate kinase (Inorganic triphosphate) | AMP + H+ + Triphosphate <-> ADP + PPi | cytosol | 2.7.4.3 | peg.470 | -
rxn11402: 2',3'-Cyclic UMP transport in via proton symport | H+ [extracellular] + 2',3'-Cyclic UMP [extracellular] <-> H+ [cytosol] + 2',3'-Cyclic UMP [cytosol] | several | - | BIOLOG GAP FILLING | -
rxn11403: Uridine 2'-phosphate transport in via proton symport | H+ [extracellular] + Uridine 2'-phosphate [extracellular] <-> H+ [cytosol] + Uridine 2'-phosphate [cytosol] | several | - | BIOLOG GAP FILLING | -
rxn05480: 3'-UMP transport in via proton symport | H+ [extracellular] + 3'-UMP [extracellular] <-> H+ [cytosol] + 3'-UMP [cytosol] | several | - | BIOLOG GAP FILLING | -
rxn12610: Glycerol 2-phosphate transport via proton symport | H+ [extracellular] + Glycerol 2-phosphate [extracellular] <-> H+ [cytosol] + Glycerol 2-phosphate [cytosol] | several | - | BIOLOG GAP FILLING | -
rxn05729: Cystathionine transport in via proton symport | H+ [extracellular] + Cystathionine [extracellular] <-> H+ [cytosol] + Cystathionine [cytosol] | several | - | BIOLOG GAP FILLING | -
rxn12622: Cysteamine transport via proton antiport | H+ [cytosol] + Cysteamine [extracellular] <-> H+ [extracellular] + Cysteamine [cytosol] | several | - | BIOLOG GAP FILLING | -
rxn12577: Lipoamide transport via proton symport | H+ [extracellular] + Lipoamide [extracellular] <-> H+ [cytosol] + Lipoamide [cytosol] | several | - | BIOLOG GAP FILLING | -
rxn12613: D-Cysteine transport via proton symport | H+ [extracellular] + D-Cysteine [extracellular] <-> H+ [cytosol] + D-Cysteine [cytosol] | several | - | BIOLOG GAP FILLING | -
rxn12539: Glutathione transport via proton symport | GSH [extracellular] + H+ [extracellular] <-> GSH [cytosol] + H+ [cytosol] | several | - | BIOLOG GAP FILLING | -
rxn00205: Glutathione:hydrogen-peroxide oxidoreductase | H2O2 + 2 GSH -> 2 H2O + Oxidized glutathione | cytosol | 1.11.1.9 | peg.1694 | -
rxn00086: glutathione:NADP+ oxidoreductase | NADP + 2 GSH <-> NADPH + H+ + Oxidized glutathione | cytosol | 1.8.1.7 | peg.3433 | -
rxn12560: Hypotaurine transport via proton symport | H+ [extracellular] + Hypotaurine [extracellular] <-> H+ [cytosol] + Hypotaurine [cytosol] | several | - | BIOLOG GAP FILLING | -
rxn12567: 3-Sulfino-L-alanine transport via proton antiport | H+ [cytosol] + 3-Sulfinoalanine [extracellular] <-> H+ [extracellular] + 3-Sulfinoalanine [cytosol] | several | - | BIOLOG GAP FILLING | -
rxn12534: L-Djenkolic acid transport via proton symport | H+ [extracellular] + Djenkolate [extracellular] <-> H+ [cytosol] + Djenkolate [cytosol] | several | - | BIOLOG GAP FILLING | -
rxn12527: Lanthionine transport via proton antiport | H+ [cytosol] + Lanthionine [extracellular] <-> H+ [extracellular] + Lanthionine [cytosol] | several | - | BIOLOG GAP FILLING | -
rxn12570: N-Acetylmethionine transport via proton symport | H+ [extracellular] + N-Acetylmethionine [extracellular] <-> H+ [cytosol] + N-Acetylmethionine [cytosol] | several | - | BIOLOG GAP FILLING | -
rxn05731: Taurocholic Acid transport in via proton symport | H+ [extracellular] + Taurocholate [extracellular] <-> H+ [cytosol] + Taurocholate [cytosol] | several | - | BIOLOG GAP FILLING | -
rxn05730: Tetrathionate transport in via proton symport | H+ [extracellular] + Tetrathionate [extracellular] <-> H+ [cytosol] + Tetrathionate [cytosol] | several | - | BIOLOG GAP FILLING | -
rxn12609: Thiourea transport via proton symport | H+ [extracellular] + Thiourea [extracellular] <-> H+ [cytosol] + Thiourea [cytosol] | several | - | BIOLOG GAP FILLING | -
rxn05644: D-ribose transport out via ABC system | H2O [cytosol] + ATP [cytosol] + D-Ribose [cytosol] -> ADP [cytosol] + Phosphate [cytosol] + H+ [cytosol] + D-Ribose [extracellular] | several | 3.A.1.2.- | peg.3686 and peg.3687 and peg.3688 and peg.3689 | -
rxn05160: D-Ribose ABC transport | H2O [cytosol] + ATP [cytosol] + D-Ribose [extracellular] -> ADP [cytosol] + Phosphate [cytosol] + H+ [cytosol] + D-Ribose [cytosol] | several | 3.6.3.17 | peg.3686 and peg.3687 and peg.3688 and peg.3689 | -
rxn10481: Copper transport via ABC system | H2O [cytosol] + ATP [cytosol] + Cu2+ [extracellular] -> ADP [cytosol] + Phosphate [cytosol] + Cu2+ [cytosol] + H+ [cytosol] | several | - | (peg.3402) or (peg.480) | -
rxn05528: Copper export via ATPase | H2O [cytosol] + ATP [cytosol] + Cu2+ [cytosol] -> ADP [cytosol] + Phosphate [cytosol] + Cu2+ [extracellular] + H+ [cytosol] | several | 3.6.3.-, 3.6.3.4, 3.A.3.-.- | (peg.3402) or (peg.480) | -